bin_013 (David-Lee86/min-com-choc): cardiolipin biosynthesis I
Organism: an organism or community that the file does not name
3 reactions and 7 genes.

1. 3-phosphatidyl-1'-glycerol-3'-phosphate synthase (PHOSPHAGLYPSYN-RXN)
   a CDP-diacylglycerol + sn-glycerol 3-phosphate → CMP + a phosphatidylglycerophosphate + H+  (cytosol)
   Genes: bin_013_contig24_1084_1632_-

2. PGP phosphatase (PGPPHOSPHA-RXN)
   a phosphatidylglycerophosphate + H2O → a phosphatidylglycerol + phosphate  (cytosol)
   Genes: (bin_013_contig16_69856_70497_-) or (bin_013_contig5_55235_55744_+) or (bin_013_contig36_192889_193626_-)

3. cardiolipin synthase (CARDIOLIPSYN-RXN)
   2 a phosphatidylglycerol → a cardiolipin + glycerol  (cytosol)
   Genes: (bin_013_contig36_217180_217416_+) or (bin_013_contig36_217443_218249_+) or (bin_013_contig36_216791_217162_+) or (bin_013_contig24_1084_1632_-)

Genes: bin_013_contig16_69856_70497_-, bin_013_contig5_55235_55744_+, bin_013_contig36_192889_193626_-, bin_013_contig24_1084_1632_-, bin_013_contig36_217180_217416_+, bin_013_contig36_217443_218249_+, bin_013_contig36_216791_217162_+